GCA_000010425.1 (dienerlab/2026_strain_course): inosine 5'-phosphate degradation
Organism: an organism or community that the file does not name
17 reactions and 2 genes.

1. Adenosine 5'-monophosphate phosphohydrolase, EC 3.1.3.5
   H2O + AMP => Phosphate + Adenosine  (cytosol)
   Genes: AP009256_1_1597

2. Cytidine-5'-monophosphate phosphohydrolase, EC 3.1.3.5
   H2O + CMP => Phosphate + Cytidine  (cytosol)
   Genes: AP009256_1_1597

3. Uridine 5'-monophosphate phosphohydrolase, EC 3.1.3.5
   H2O + UMP => Phosphate + Uridine  (cytosol)
   Genes: AP009256_1_1597

4. Inosine 5'-monophosphate phosphohydrolase, EC 3.1.3.5
   H2O + IMP => Phosphate + Inosine  (cytosol)
   Genes: AP009256_1_1597

5. IMP:NAD+ oxidoreductase, EC 1.1.1.205
   H2O + NAD + IMP <=> H+ + NADH + XMP  (cytosol)
   Genes: AP009256_1_462

6. Xanthosine 5'-phosphate phosphohydrolase, EC 3.1.3.5
   H2O + XMP => Phosphate + Xanthosine  (cytosol)
   Genes: AP009256_1_1597

7. Guanosine 5'-monophosphate phosphohydrolase, EC 3.1.3.5
   H2O + GMP => Phosphate + Guanosine  (cytosol)
   Genes: AP009256_1_1597

8. Thymidylate 5'-phosphohydrolase, EC 3.1.3.5
   H2O + dTMP => Phosphate + Thymidine  (cytosol)
   Genes: AP009256_1_1597

9. 2'-Deoxycytidine 5'-monophosphate phosphohydrolase, EC 3.1.3.5
   H2O + dCMP => Phosphate + Deoxycytidine  (cytosol)
   Genes: AP009256_1_1597

10. 2'-Deoxyguanosine 5'-monophosphate phosphohydrolase, EC 3.1.3.5
   H2O + dGMP => Phosphate + Deoxyguanosine  (cytosol)
   Genes: AP009256_1_1597

11. 2'-Deoxyadenosine 5'-monophosphate phosphohydrolase, EC 3.1.3.5
   H2O + dAMP => Phosphate + Deoxyadenosine  (cytosol)
   Genes: AP009256_1_1597

12. 2'-Deoxyuridine 5'-monophosphate phosphohydrolase, EC 3.1.3.5
   H2O + dUMP => Phosphate + Deoxyuridine  (cytosol)
   Genes: AP009256_1_1597

13. Nicotinamide ribonucleotide phosphohydrolase, EC 3.1.3.5
   H2O + Nicotinamide ribonucleotide => Phosphate + N-Ribosylnicotinamide  (cytosol)
   Genes: AP009256_1_1597

14. Nicotinate D-ribonucleotide phosphohydrolase, EC 3.1.3.5
   H2O + Nicotinate ribonucleotide => Phosphate + Nicotinate D-ribonucleoside  (cytosol)
   Genes: AP009256_1_1597

15. 5'-ribonucleotide phosphohydrolase, EC 3.1.3.5
   H2O + 5'-Ribonucleotide => Phosphate + H+ + Ribonucleoside  (cytosol)
   Genes: AP009256_1_1597

16. 5'-nucleotidase (dIMP), EC 3.1.3.5
   H2O + dIMP => Phosphate + Deoxyinosine  (cytosol)
   Genes: AP009256_1_1597

17. 6-thioinosine 5'-monophosphate:NAD+ oxidoreductase, EC 1.1.1.205
   H2O + NAD + 6-Thioinosine 5'-monophosphate <=> H+ + NADH + 6-Thioxanthine 5'-monophosphate  (cytosol)
   Genes: AP009256_1_462

Genes: AP009256_1_1597, AP009256_1_462